Vitamin A metabolism in Bacillus cereus BDRD ST196
Subsystem of AGORA2 Bacillus cereus BDRD ST196, a genome-scale metabolic model of Bacillus cereus BDRD ST196, version 2.01. It holds 4 reactions and 11 genes.

- NAD+ + All-trans-Retinol ⇌ H+ + NADH + All-trans-Retinal in the cytosol. Retinol Dehydrogenase (All-Trans) (EC 1.1.1.1, 1.1.1.105), encoded by WP_033709032.1 or WP_002033516.1 or BCERE0014_RS10325 or WP_002030168.1 or WP_002142609.1 or BCERE0014_RS20205 or WP_002032421.1 or BCERE0014_RS12260.
- All-trans-Retinol ⇌ 11-cis-retinol in the cytosol. Retinol Isomerase (11-Cis) (EC 5.2.1.7), encoded by WP_002016069.1.
- Palmitoyl-CoA (n-C16:0CoA) + 11-cis-retinol ⇌ 11-Cis-Retinyl-Palmitate + CoA in the cytosol. Long-Chain-Alcohol O-Fatty-Acyltransferase (EC 2.3.1.75, 2.3.1.76, 2.3.1.135), encoded by WP_000067219.1 or BCERE0014_RS24840.
- Acyl coenzyme A + All-trans-Retinol ⇌ Retinyl Ester + CoA + H+ in the cytosol. Acyl-CoA:retinol O-acyltransferase, encoded by BCERE0014_RS24840 or WP_000067219.1.